A KEGG organism pathway
Organism: Caloenas nicobarica (Nicobar pigeon) (Eukaryotes > Animals > Birds > other Neoaves)
Derived from the reference map by orthology, which does not show that the pathway is active here.
Only part of this genome's gene assignments is listed here.

Reaction sequence 1
Step 1: Oxaloacetate + Acetyl-CoA => Citrate. Citrate + CoA <=> Acetyl-CoA + H2O + Oxaloacetate (R00351, EC 2.3.3.1). Catalysed by citrate synthase: CS (136000441).
Step 2: Citrate => Isocitrate. Citrate <=> cis-Aconitate + H2O (R01325, EC 4.2.1.3). Catalysed by aconitate hydratase: ACO2 (135984575), ACO1 (136001865). Then: Isocitrate <=> cis-Aconitate + H2O (R01900, EC 4.2.1.3). Catalysed by aconitate hydratase: ACO2, ACO1. Alternatively: Citrate <=> Isocitrate (R01324, EC 4.2.1.3). Catalysed by aconitate hydratase: ACO2, ACO1.
Step 3: Isocitrate => 2-Oxoglutarate. Isocitrate + NADP+ <=> Oxalosuccinate + NADPH + H+ (R01899, EC 1.1.1.42). Catalysed by isocitrate dehydrogenase: IDH1 (135990198), IDH2 (135992494). Then: Oxalosuccinate <=> 2-Oxoglutarate + CO2 (R00268, EC 1.1.1.42). Catalysed by isocitrate dehydrogenase: IDH1, IDH2. Alternatively: Isocitrate + NADP+ <=> 2-Oxoglutarate + CO2 + NADPH + H+ (R00267, EC 1.1.1.42). Catalysed by isocitrate dehydrogenase: IDH1, IDH2. Alternatively: Isocitrate + NAD+ <=> 2-Oxoglutarate + CO2 + NADH + H+ (R00709, EC 1.1.1.41). Catalysed by isocitrate dehydrogenase (NAD+): IDH3B (135987969), IDH3A (135992734), IDH3G (135999783).

Further reactions
  3-Methyl-2-oxobutanoic acid <=> L-Valine. L-Valine + 2-Oxoglutarate <=> 3-Methyl-2-oxobutanoic acid + L-Glutamate (R01214, EC 2.6.1.42). Catalysed by branched-chain amino acid aminotransferase: BCAT1 (135988508).
  (S)-3-Methyl-2-oxopentanoic acid <=> L-Isoleucine. L-Isoleucine + 2-Oxoglutarate <=> (S)-3-Methyl-2-oxopentanoic acid + L-Glutamate (R02199, EC 2.6.1.42). Catalysed by branched-chain amino acid aminotransferase: BCAT1.
  N-Acetylornithine => L-Ornithine. N-Acetylornithine + H2O <=> Acetate + L-Ornithine (R00669, EC 3.5.1.14). Catalysed by aminoacylase: ACY1 (135993102).
  2-Oxoglutarate <=> L-Glutamate. L-Alanine + 2-Oxoglutarate <=> Pyruvate + L-Glutamate (R00258, EC 2.6.1.2). Catalysed by alanine transaminase: GPT (135985216), GPT2 (135991958).
  Links 2-Oxoglutarate + L-Phenylalanine and L-Glutamate + Phenylpyruvate. L-Phenylalanine + 2-Oxoglutarate <=> Phenylpyruvate + L-Glutamate (R00694, EC 2.6.1.1). Catalysed by aspartate aminotransferase, cytoplasmic: GOT1 (135991116); aspartate aminotransferase, mitochondrial: GOT2 (135992151).
  Links 2-Oxoglutarate + L-Tyrosine and L-Glutamate + 3-(4-Hydroxyphenyl)pyruvate. L-Tyrosine + 2-Oxoglutarate <=> 3-(4-Hydroxyphenyl)pyruvate + L-Glutamate (R00734, EC 2.6.1.1). Catalysed by aspartate aminotransferase, cytoplasmic: GOT1; aspartate aminotransferase, mitochondrial: GOT2.
  2-Oxoglutarate => Succinyl-CoA. 2-Oxoglutarate + CoA + NAD+ <=> Succinyl-CoA + CO2 + NADH + H+ (R08549, EC 1.2.1.105). Catalysed by 2-oxoglutarate dehydrogenase E1 component: OGDHL (135990699), OGDH (135998424); dihydrolipoyl dehydrogenase: DLD (135997432); 2-oxoglutarate dehydrogenase E2 component (dihydrolipoamide succinyltransferase): DLST (135989487).
  2-Oxoadipate => Glutaryl-CoA. 2-Oxoadipate + CoA + NAD+ <=> Glutaryl-CoA + CO2 + NADH + H+ (R01933, EC 1.2.1.-). Catalysed by dihydrolipoyl dehydrogenase: DLD; 2-oxoglutarate dehydrogenase E2 component (dihydrolipoamide succinyltransferase): DLST; 2-oxoadipate dehydrogenase E1 component: DHTKD1 (135989767).
  2-Oxoadipate <=> L-2-Aminoadipate. L-2-Aminoadipate + 2-Oxoglutarate <=> 2-Oxoadipate + L-Glutamate (R01939, EC 2.6.1.39). Catalysed by kynurenine/2-aminoadipate aminotransferase: AADAT (135988274).
  Pyruvate => Acetyl-CoA. Pyruvate + CoA + NAD+ <=> Acetyl-CoA + CO2 + NADH + H+ (R00209, EC 1.2.1.104). Catalysed by pyruvate dehydrogenase E1 component subunit alpha: PDHA1 (135985849); pyruvate dehydrogenase E1 component subunit beta: PDHB (135993247); dihydrolipoyl dehydrogenase: DLD; pyruvate dehydrogenase E2 component (dihydrolipoyllysine-residue acetyltransferase): DLAT (135998734).
  3-Methyl-2-oxobutanoic acid => 2-Methylpropanoyl-CoA. 3-Methyl-2-oxobutanoic acid + CoA + NAD+ <=> 2-Methylpropanoyl-CoA + CO2 + NADH + H+ (R01210, EC 1.2.1.25). Catalysed by 2-oxoisovalerate dehydrogenase E1 component subunit alpha: BCKDHA (136001026); 2-oxoisovalerate dehydrogenase E1 component subunit beta: BCKDHB (135986780); dihydrolipoyl dehydrogenase: DLD; 2-oxoisovalerate dehydrogenase E2 component (dihydrolipoyl transacylase): DBT (136001706).
  2-Oxobutanoate <=> (S)-2-Aminobutanoate. (S)-2-Aminobutanoate + 2-Oxoglutarate <=> 2-Oxobutanoate + L-Glutamate (R10991, EC 2.6.1.42). Catalysed by branched-chain amino acid aminotransferase: BCAT1.
  2-Oxobutanoate <=> (S)-2-Aminobutanoate. L-Alanine + 2-Oxobutanoate <=> Pyruvate + (S)-2-Aminobutanoate (R10992, EC 2.6.1.44). Catalysed by alanine-glyoxylate transaminase / (R)-3-amino-2-methylpropionate-pyruvate transaminase: AGXT2 (136001448).
  (S)-3-Methyl-2-oxopentanoic acid => (S)-2-Methylbutanoyl-CoA. (S)-3-Methyl-2-oxopentanoic acid + CoA + NAD+ <=> (S)-2-Methylbutanoyl-CoA + CO2 + NADH + H+ (R03171, EC 1.2.1.25). Catalysed by 2-oxoisovalerate dehydrogenase E1 component subunit alpha: BCKDHA; 2-oxoisovalerate dehydrogenase E1 component subunit beta: BCKDHB; dihydrolipoyl dehydrogenase: DLD; 2-oxoisovalerate dehydrogenase E2 component (dihydrolipoyl transacylase): DBT.
  Oxaloacetate <=> L-Aspartate. L-Aspartate + 2-Oxoglutarate <=> Oxaloacetate + L-Glutamate (R00355, EC 2.6.1.1). Catalysed by aspartate aminotransferase, cytoplasmic: GOT1; aspartate aminotransferase, mitochondrial: GOT2.
  4-Methyl-2-oxopentanoate <=> L-Leucine. L-Leucine + 2-Oxoglutarate <=> 4-Methyl-2-oxopentanoate + L-Glutamate (R01090, EC 2.6.1.42). Catalysed by branched-chain amino acid aminotransferase: BCAT1.
  4-Methyl-2-oxopentanoate => 3-Methylbutanoyl-CoA. 4-Methyl-2-oxopentanoate + CoA + NAD+ <=> 3-Methylbutanoyl-CoA + CO2 + NADH + H+ (R01651, EC 1.2.1.25). Catalysed by 2-oxoisovalerate dehydrogenase E1 component subunit alpha: BCKDHA; 2-oxoisovalerate dehydrogenase E1 component subunit beta: BCKDHB; dihydrolipoyl dehydrogenase: DLD; 2-oxoisovalerate dehydrogenase E2 component (dihydrolipoyl transacylase): DBT.
  L-Alanine <=> Pyruvate. L-Alanine + Glyoxylate <=> Pyruvate + Glycine (R00369, EC 2.6.1.44). Catalysed by alanine-glyoxylate transaminase / (R)-3-amino-2-methylpropionate-pyruvate transaminase: AGXT2; alanine-glyoxylate transaminase / serine-glyoxylate transaminase / serine-pyruvate transaminase: AGXT (135991247).
  Links 2-Oxo-5-methylthiopentanoic acid and Homomethionine. 2-Oxo-5-methylthiopentanoic acid + L-Amino acid <=> Homomethionine + 2-Oxo acid (R08622, EC 2.6.1.-). Catalysed by branched-chain amino acid aminotransferase: BCAT1.
  Links 2-Oxo-6-methylthiohexanoic acid and Dihomomethionine. 2-Oxo-6-methylthiohexanoic acid + L-Amino acid <=> Dihomomethionine + 2-Oxo acid (R08626, EC 2.6.1.-). Catalysed by branched-chain amino acid aminotransferase: BCAT1.

The pathway described above: 2-Oxocarboxylic acid metabolism - Caloenas nicobarica (Nicobar pigeon)
KEGG pathway cnic01210
Class: Pathway map

Modules complete in this genome
  Citrate cycle, first carbon oxidation, oxaloacetate => 2-oxoglutarate (M00010)
  Citrate cycle, second carbon oxidation, 2-oxoglutarate => oxaloacetate (M00011)
  Pyruvate oxidation, pyruvate => acetyl-CoA (M00307)
